One subsystem of Ostreococcus_'lucimarinus'_SEED_model (dengxiao01/model_contorl), a genome-scale metabolic model of Ostreococcus sp. 'lucimarinus': 12 reactions and 6 genes.
The model file names no subsystems; reactions are grouped by the subsystem or pathway that their identifiers have in BiGG, VMH, KEGG or MetaCyc, so a group may be only a fragment of its pathway.

1. (3R)-3-hydroxypalmitoyl-[acyl-carrier protein] hydro-lyase (hexadec-2-enoyl-[acyl-carrier protein]-forming), EC 4.2.1.61
   O-(S-3R-hydroxyhexadecanoylpantetheine-4'-phosphoryl)-L-serine residue <-> H2O + H+ + (2E)-Hexadecenoyl-[acp]  (stroma_0)
   Genes: 12372

2. trans hexadecenoyl acp reductase d0, EC 1.3.1.9
   NADH + H+ + (2E)-Hexadecenoyl-[acp] <-> NAD + Palmitoyl-ACP  (stroma_0)
   Genes: 32790

3. fatty-acyl-ACP hydrolase, EC 3.1.2.14
   H2O + Palmitoyl-ACP <-> Palmitate + ACP  (stroma_0)
   Genes: unknown gene

4. 3-oxo-palmitoyl-[acyl-carrier protein] synthase, EC 2.3.1.41
   Malonyl-acyl-carrierprotein- + Myristoyl-ACP <-> CO2 + 3-oxohexadecanoyl-acp + ACP  (stroma_0)
   Genes: 35878

5. 3-oxo-palmitoyl-[acyl-carrier protein] reductase, EC 1.1.1.100
   NADP + O-(S-3R-hydroxyhexadecanoylpantetheine-4'-phosphoryl)-L-serine residue <-> NADPH + H+ + 3-oxohexadecanoyl-acp  (stroma_0)
   Genes: 12103

6. 3-oxo-stearoyl-[acyl-carrier protein] synthase, EC 2.3.1.41
   2 H+ + Malonyl-CoA + Palmitoyl-ACP <-> CoA + CO2 + 3-Oxostearoyl-[acp]  (stroma_0)
   Genes: 35878 or (13257 or 18112)

7. beta hydroxydecanoyl thioester dehydrase d0, EC 4.2.1.60
   (R)-3-Hydroxydecanoyl-[acyl-carrier protein] <-> H2O + O-(S-2E-decenoylpantetheine-4'-phosphoryl)-L-serine residue  (stroma_0)
   Genes: 12372

8. trans-delta2-decenoyl-[acp]-reductase, EC 1.3.1.9
   NAD + Decanoyl-ACP <-> NADH + H+ + O-(S-2E-decenoylpantetheine-4'-phosphoryl)-L-serine residue  (stroma_0)
   Genes: 32790

9. acetoacetyl-[acyl-carrier protein] reductase, EC 1.1.1.100
   NADPH + H+ + Acetoacetyl-ACP <-> NADP + Beta-3-hydroxybutyryl-ACPs  (stroma_0)
   Genes: 12103

10. 3-oxo-octanoyl-[acyl-carrier protein] reductase, EC 1.1.1.100
   NADP + 3-Hydroxy-octanoyl-ACPs <-> NADPH + H+ + 3-oxooctanoyl-acp  (stroma_0)
   Genes: 12103

11. crotonyl-[acp] reductase, EC 1.3.1.9
   NADH + H+ + Crotonyl-ACPs <-> NAD + Butyryl-ACP  (stroma_0)
   Genes: 32790

12. trans tetradec 2 enoyl acp reductase d0, EC 1.3.1.9
   NAD + Myristoyl-ACP <-> NADH + 2 H+ + (2E)-Tetradecenoyl-[acp]  (stroma_0)
   Genes: 32790

Genes: 32790, 12372, 12103, 35878, 13257, 18112

Subsystem: superpathway of fatty acid biosynthesis II (plant)